Pathway: Metabolic pathways - Pseudodesulfovibrio piezophilus (part 4 of 6)
KEGG pathway dpi01100
Organism: Pseudodesulfovibrio piezophilus (Prokaryotes > Bacteria > Thermodesulfobacteriota > Pseudodesulfovibrio)
Derived from the reference map by orthology, which does not show that the pathway is active here.

## Siroheme biosynthesis, glutamyl-tRNA => siroheme (module M00846, partly present)
Step 8: Sirohydrochlorin <=> Siroheme. Reaction R02864. No gene is listed for this step.

## De novo pyrimidine biosynthesis, glutamine (+ PRPP) => UMP (module M00051, partly present)
Step 1: L-Glutamine <=> Carbamoyl phosphate. 2 ATP + L-Glutamine + HCO3- + H2O <=> 2 ADP + Orthophosphate + L-Glutamate + Carbamoyl phosphate (R00575, EC 6.3.5.5). Catalysed by carbamoyl-phosphate synthase large subunit: carB (BN4_10900), BN4_12166; carbamoyl-phosphate synthase small subunit: carA (BN4_20439).
Step 2: Carbamoyl phosphate <=> N-Carbamoyl-L-aspartate. Carbamoyl phosphate + L-Aspartate <=> Orthophosphate + N-Carbamoyl-L-aspartate (R01397, EC 2.1.3.2). Catalysed by aspartate carbamoyltransferase catalytic subunit: pyrB (BN4_11983).
Step 3: N-Carbamoyl-L-aspartate <=> (S)-Dihydroorotate. (S)-Dihydroorotate + H2O <=> N-Carbamoyl-L-aspartate (R01993, EC 3.5.2.3). Catalysed by dihydroorotase: pyrC (BN4_11984).
Step 4: (S)-Dihydroorotate <=> Orotate. (S)-Dihydroorotate + NAD+ <=> Orotate + H+ + NADH (R01869, EC 1.3.1.14). Catalysed by dihydroorotate dehydrogenase electron transfer subunit: BN4_10893; dihydroorotate dehydrogenase (NAD+) catalytic subunit: pyrD (BN4_10892).
Step 5: Orotate + 5-Phospho-alpha-D-ribose 1-diphosphate <=> Orotidine 5'-phosphate. Orotidine 5'-phosphate + Diphosphate <=> Orotate + 5-Phospho-alpha-D-ribose 1-diphosphate (R01870, EC 2.4.2.10). Catalysed by orotate phosphoribosyltransferase: pyrE (BN4_11505).
Step 6: Orotidine 5'-phosphate <=> UMP. Orotidine 5'-phosphate <=> UMP + CO2 (R00965, EC 4.1.1.23). Catalysed by orotidine-5'-phosphate decarboxylase: pyrF (BN4_20415).

## Pyrimidine deoxyribonucleotide biosynthesis, UDP => dTTP (module M00938, partly present)
Step 1: UDP <=> dUDP. Reaction R02018 (BN4_12533), as in step 7 of module M00053.
Step 2: dUDP <=> dUTP. Reaction R02331 (ndk), as in step 8 of module M00053.
Step 3: dUTP <=> dUMP. dUTP + H2O <=> dUMP + Diphosphate (R02100, EC 3.6.1.23). Catalysed by dUTP diphosphatase: dut (BN4_10505).
Step 4: dUMP <=> dTMP. 5,10-Methylenetetrahydrofolate + dUMP + NADPH + H+ <=> Tetrahydrofolate + dTMP + NADP+ (R06613, EC 2.1.1.148). Catalysed by thymidylate synthase (FAD): thyX (BN4_20531).
Step 5: dTMP <=> dTDP. ATP + dTMP <=> ADP + dTDP (R02094, EC 2.7.4.9). Catalysed by dTMP kinase: tmk (BN4_10490).
Step 6: dTDP <=> dTTP. ATP + dTDP <=> ADP + dTTP (R02093, EC 2.7.4.6). Catalysed by nucleoside-diphosphate kinase: ndk.

## Adenine ribonucleotide degradation, AMP => Urate (module M00958, partly present)
Step 1: AMP <=> IMP. Reaction R00181. No gene is listed for this step.
Step 2: IMP <=> Inosine. IMP + H2O <=> Inosine + Orthophosphate (R01126, EC 3.1.3.5). Catalysed by 5'/3'-nucleotidase: surE (BN4_10487).
Step 3: From the substrate of step 1: AMP <=> Adenosine. AMP + H2O <=> Adenosine + Orthophosphate (R00183, EC 3.1.3.5). Catalysed by 5'/3'-nucleotidase: surE.
Step 4: Adenosine <=> Inosine. Adenosine + H2O <=> Inosine + Ammonia (R01560, EC 3.5.4.4). Catalysed by purine-nucleoside/S-methyl-5'-thioadenosine phosphorylase / adenosine deaminase: BN4_12146.
Step 5: Inosine <=> Hypoxanthine. Inosine + Orthophosphate <=> Hypoxanthine + alpha-D-Ribose 1-phosphate (R01863, EC 2.4.2.1). Catalysed by purine-nucleoside phosphorylase: punA (BN4_10260); purine-nucleoside/S-methyl-5'-thioadenosine phosphorylase / adenosine deaminase: BN4_12146; purine/pyrimidine-nucleoside phosphorylase: BN4_11553.
Step 6: Hypoxanthine <=> Xanthine. Hypoxanthine + NAD+ + H2O <=> Xanthine + NADH + H+ (R01768, EC 1.17.1.4). Catalysed by xanthine dehydrogenase small subunit: BN4_11184.
Step 7: Xanthine <=> Urate. Xanthine + NAD+ + H2O <=> Urate + NADH + H+ (R02103, EC 1.17.1.4). Catalysed by xanthine dehydrogenase small subunit: BN4_11184.

## Shikimate pathway, phosphoenolpyruvate + erythrose-4P => chorismate (module M00022, partly present)
Step 1: Phosphoenolpyruvate + D-Erythrose 4-phosphate <=> 2-Dehydro-3-deoxy-D-arabino-heptonate 7-phosphate. Reaction R01826. No gene is listed for this step.
Step 2: 2-Dehydro-3-deoxy-D-arabino-heptonate 7-phosphate <=> 3-Dehydroquinate. Reaction R03083. No gene is listed for this step.
Step 3: 3-Dehydroquinate <=> 3-Dehydroshikimate. 3-Dehydroquinate <=> 3-Dehydroshikimate + H2O (R03084, EC 4.2.1.10). Catalysed by 3-dehydroquinate dehydratase II: aroQ (BN4_10436).
Step 4: 3-Dehydroshikimate <=> Shikimate. Reaction R02413. No gene is listed for this step.
Step 5: Shikimate <=> Shikimate 3-phosphate. ATP + Shikimate <=> ADP + Shikimate 3-phosphate (R02412, EC 2.7.1.71). Catalysed by shikimate kinase: aroL (BN4_10798), BN4_12787.
Step 6: Shikimate 3-phosphate <=> 5-O-(1-Carboxyvinyl)-3-phosphoshikimate. Phosphoenolpyruvate + Shikimate 3-phosphate <=> Orthophosphate + 5-O-(1-Carboxyvinyl)-3-phosphoshikimate (R03460, EC 2.5.1.19). Catalysed by 3-phosphoshikimate 1-carboxyvinyltransferase: aroA (BN4_11439).
Step 7: 5-O-(1-Carboxyvinyl)-3-phosphoshikimate <=> Chorismate. 5-O-(1-Carboxyvinyl)-3-phosphoshikimate <=> Chorismate + Orthophosphate (R01714, EC 4.2.3.5). Catalysed by chorismate synthase: aroC (BN4_10795).

## Pantothenate biosynthesis, valine/L-aspartate => pantothenate (module M00119, partly present)
Step 1: L-Valine <=> 3-Methyl-2-oxobutanoic acid. Reaction R01214 (BN4_10123, ilvE), as in step 5 of module M00019.
Step 2: 3-Methyl-2-oxobutanoic acid <=> 2-Dehydropantoate. 5,10-Methylenetetrahydrofolate + 3-Methyl-2-oxobutanoic acid + H2O <=> Tetrahydrofolate + 2-Dehydropantoate (R01226, EC 2.1.2.11). Catalysed by 3-methyl-2-oxobutanoate hydroxymethyltransferase: panB (BN4_12461).
Step 3: 2-Dehydropantoate <=> (R)-Pantoate. Reaction R02472. No gene is listed for this step.
Step 4: New starting compound: L-Aspartate <=> beta-Alanine. L-Aspartate <=> beta-Alanine + CO2 (R00489, EC 4.1.1.11). Catalysed by aspartate 1-decarboxylase: panD (BN4_11429).
Step 5: (R)-Pantoate + beta-Alanine <=> Pantothenate. ATP + (R)-Pantoate + beta-Alanine <=> AMP + Diphosphate + Pantothenate (R02473, EC 6.3.2.1). Catalysed by pantoate--beta-alanine ligase: panC (BN4_11428).

## Fatty acid biosynthesis, initiation (module M00082, partly present)
Step 1: Acetyl-CoA <=> Malonyl-CoA. ATP + Acetyl-CoA + HCO3- <=> ADP + Orthophosphate + Malonyl-CoA (R00742, EC 6.4.1.2). Catalysed by acetyl-CoA carboxylase, biotin carboxylase subunit: accC (BN4_10264); acetyl-CoA carboxylase carboxyl transferase subunit alpha: accA (BN4_10265), accA (BN4_10725).
Step 2: Malonyl-CoA <=> Malonyl-[acyl-carrier protein]. Malonyl-CoA + Acyl-carrier protein <=> CoA + Malonyl-[acyl-carrier protein] (R01626, EC 2.3.1.39). Catalysed by [acyl-carrier-protein] S-malonyltransferase: fabD (BN4_12165).
Step 3: From the substrate of step 1: Acetyl-CoA <=> Acetyl-[acyl-carrier protein]. Reaction R01624. No gene is listed for this step.
Step 4: Acetyl-[acyl-carrier protein] + Malonyl-[acyl-carrier protein] <=> Acetoacetyl-[acp]. Reaction R04355 (fabF), as in step 1 of module M00083.
- Alternative to steps 3-4: Acetyl-CoA + Malonyl-[acyl-carrier protein] <=> Acetoacetyl-[acp]. Acetyl-CoA + Malonyl-[acyl-carrier protein] <=> Acetoacetyl-[acp] + CoA + CO2 (R10707, EC 2.3.1.180). Catalysed by 3-oxoacyl-[acyl-carrier-protein] synthase III: fabH (BN4_11612).

## Tyrosine biosynthesis, chorismate => HPP => tyrosine (module M00025, partly present)
Step 1: Chorismate <=> Prephenate (R01715, EC 5.4.99.5). Catalysed by chorismate mutase / prephenate dehydratase: pheA (BN4_11438).
Step 2: Prephenate <=> 3-(4-Hydroxyphenyl)pyruvate. Prephenate + NAD+ <=> 3-(4-Hydroxyphenyl)pyruvate + CO2 + NADH + H+ (R01728, EC 1.3.1.12). Catalysed by prephenate dehydrogenase: tyrA (BN4_11440).
Step 3: 3-(4-Hydroxyphenyl)pyruvate <=> L-Tyrosine. L-Tyrosine + 2-Oxoglutarate <=> 3-(4-Hydroxyphenyl)pyruvate + L-Glutamate (R00734, EC 2.6.1.1, 2.6.1.9). Catalysed by aspartate aminotransferase: aatA (BN4_12531); histidinol-phosphate aminotransferase: hisC; aspartate aminotransferase: yhdR (BN4_12775).

## GABA (gamma-Aminobutyrate) shunt (module M00027, partly present)
Step 1: L-Glutamate <=> 4-Aminobutanoate. Reaction R00261. No gene is listed for this step.
Step 2: 4-Aminobutanoate <=> Succinate semialdehyde. 4-Aminobutanoate + 2-Oxoglutarate <=> Succinate semialdehyde + L-Glutamate (R01648, EC 2.6.1.19). Catalysed by 4-aminobutyrate aminotransferase / (S)-3-amino-2-methylpropionate transaminase / 5-aminovalerate transaminase: gabT (BN4_20146).
Step 3: Succinate semialdehyde <=> Succinate. Succinate semialdehyde + NAD+ + H2O <=> Succinate + NADH + H+ (R00713, EC 1.2.1.16). Catalysed by succinate-semialdehyde dehydrogenase / glutarate-semialdehyde dehydrogenase: gabD (BN4_11327). Alternatively: Succinate semialdehyde + NADP+ + H2O <=> Succinate + NADPH + H+ (R00714, EC 1.2.1.16, 1.2.1.79). Catalysed by succinate-semialdehyde dehydrogenase / glutarate-semialdehyde dehydrogenase: gabD.

## C1-unit interconversion, prokaryotes (module M00140, partly present)
Step 1: Tetrahydrofolate <=> 5,10-Methylenetetrahydrofolate. 5,10-Methylenetetrahydrofolate + Glycine + H2O <=> Tetrahydrofolate + L-Serine (R00945, EC 2.1.2.1). Catalysed by glycine hydroxymethyltransferase: glyA (BN4_11608).
Step 2: 5,10-Methylenetetrahydrofolate <=> 5,10-Methenyltetrahydrofolate. 5,10-Methylenetetrahydrofolate + NADP+ <=> 5,10-Methenyltetrahydrofolate + NADPH (R01220, EC 1.5.1.5). Catalysed by methylenetetrahydrofolate dehydrogenase (NADP+) / methenyltetrahydrofolate cyclohydrolase: folD (BN4_11818).
Step 3: 5,10-Methenyltetrahydrofolate <=> 10-Formyltetrahydrofolate. 5,10-Methenyltetrahydrofolate + H2O <=> 10-Formyltetrahydrofolate + H+ (R01655, EC 3.5.4.9). Catalysed by methylenetetrahydrofolate dehydrogenase (NADP+) / methenyltetrahydrofolate cyclohydrolase: folD.
Step 4: 10-Formyltetrahydrofolate <=> Tetrahydrofolate. Reaction R00943. No gene is listed for this step.

## Assimilatory sulfate reduction, sulfate => H2S (module M00176, partly present)
Step 1: Sulfate <=> Adenylyl sulfate. Reaction R00529 (sat), as in step 1 of module M00596.
Step 2: Adenylyl sulfate <=> 3'-Phosphoadenylyl sulfate. ATP + Adenylyl sulfate <=> ADP + 3'-Phosphoadenylyl sulfate (R00509, EC 2.7.1.25). Catalysed by adenylylsulfate kinase: cysC (BN4_10214), cysC (BN4_12642).
Step 3: 3'-Phosphoadenylyl sulfate <=> Sulfite. Thioredoxin + 3'-Phosphoadenylyl sulfate <=> Thioredoxin disulfide + Sulfite + Adenosine 3',5'-bisphosphate (R02021, EC 1.8.4.8). Catalysed by phosphoadenosine phosphosulfate reductase: cysH (BN4_11499).
Step 4: Sulfite <=> Hydrogen sulfide. Reaction R00858 or R00859. No gene is listed for this step.

## Isoleucine biosynthesis, pyruvate => 2-oxobutanoate (module M00535, partly present)
Step 1: Pyruvate <=> (R)-2-Methylmalate. Reaction R07399. No gene is listed for this step.
Step 2: (R)-2-Methylmalate <=> 2-Methylmaleate. (R)-2-Methylmalate <=> 2-Methylmaleate + H2O (R03896, EC 4.2.1.35). Catalysed by 3-isopropylmalate/(R)-2-methylmalate dehydratase large subunit: leuC; 3-isopropylmalate/(R)-2-methylmalate dehydratase small subunit: leuD.
Step 3: 2-Methylmaleate <=> D-erythro-3-Methylmalate. 2-Methylmaleate + H2O <=> D-erythro-3-Methylmalate (R03898, EC 4.2.1.35). Catalysed by 3-isopropylmalate/(R)-2-methylmalate dehydratase large subunit: leuC; 3-isopropylmalate/(R)-2-methylmalate dehydratase small subunit: leuD.
Step 4: D-erythro-3-Methylmalate <=> 2-Oxobutanoate. 2-Oxobutanoate + CO2 + NADH + H+ <=> D-erythro-3-Methylmalate + NAD+ (R00994, EC 1.1.1.85). Catalysed by 3-isopropylmalate dehydrogenase: leuB.

## Guanine ribonucleotide degradation, GMP => Urate (module M00959, partly present)
Step 1: GMP <=> Guanosine. GMP + H2O <=> Guanosine + Orthophosphate (R01227, EC 3.1.3.5). Catalysed by 5'/3'-nucleotidase: surE.
Step 2: Guanosine <=> Guanine. Guanosine + Orthophosphate <=> Guanine + alpha-D-Ribose 1-phosphate (R02147, EC 2.4.2.1). Catalysed by purine-nucleoside phosphorylase: punA; purine-nucleoside/S-methyl-5'-thioadenosine phosphorylase / adenosine deaminase: BN4_12146; purine/pyrimidine-nucleoside phosphorylase: BN4_11553.
Step 3: Guanine <=> Xanthine. Reaction R01676. No gene is listed for this step.
Step 4: Xanthine <=> Urate. Reaction R02103 (BN4_11184), as in step 7 of module M00958.

## Thiamine salvage pathway, HMP/HET => TMP (module M00899, partly present)
Step 1: 5-(2-Hydroxyethyl)-4-methylthiazole <=> 4-Methyl-5-(2-phosphooxyethyl)thiazole. Reaction R04448. No gene is listed for this step.
Step 2: New starting compound: 4-Amino-5-hydroxymethyl-2-methylpyrimidine <=> 4-Amino-2-methyl-5-(phosphooxymethyl)pyrimidine. ATP + 4-Amino-5-hydroxymethyl-2-methylpyrimidine <=> ADP + 4-Amino-2-methyl-5-(phosphooxymethyl)pyrimidine (R03471, EC 2.7.1.49). Catalysed by hydroxymethylpyrimidine kinase / phosphomethylpyrimidine kinase / thiamine-phosphate diphosphorylase: BN4_10299.
Step 3: 4-Amino-2-methyl-5-(phosphooxymethyl)pyrimidine <=> 4-Amino-5-hydroxymethyl-2-methylpyrimidine diphosphate. Reaction R04509 (BN4_10299), as in step 7 of module M00127.
Step 4: 4-Amino-5-hydroxymethyl-2-methylpyrimidine diphosphate + 4-Methyl-5-(2-phosphooxyethyl)thiazole <=> Thiamin monophosphate. 4-Amino-5-hydroxymethyl-2-methylpyrimidine diphosphate + 4-Methyl-5-(2-phosphooxyethyl)thiazole <=> Diphosphate + Thiamin monophosphate (R03223, EC 2.5.1.3). Catalysed by thiamine-phosphate pyrophosphorylase: thiE; hydroxymethylpyrimidine kinase / phosphomethylpyrimidine kinase / thiamine-phosphate diphosphorylase: BN4_10299.

## GDP-DDmanHep biosynthesis, sedoheptulose-7P => GDP-DDmanHep (module M01028, partly present)
Step 1: Sedoheptulose 7-phosphate <=> D-glycero-alpha-D-manno-Heptose 7-phosphate (R09769, EC 5.3.1.28). Catalysed by D-sedoheptulose 7-phosphate isomerase: gmhA, BN4_12057.
Step 2: D-glycero-alpha-D-manno-Heptose 7-phosphate <=> D-glycero-alpha-D-manno-Heptose 1,7-bisphosphate. D-glycero-alpha-D-manno-Heptose 7-phosphate + ATP <=> D-glycero-alpha-D-manno-Heptose 1,7-bisphosphate + ADP (R09770, EC 2.7.1.168). Catalysed by D-glycero-alpha-D-manno-heptose-7-phosphate kinase: BN4_12080.
Step 3: D-glycero-alpha-D-manno-Heptose 1,7-bisphosphate <=> D-glycero-alpha-D-manno-Heptose 1-phosphate. D-glycero-alpha-D-manno-Heptose 1,7-bisphosphate + H2O <=> D-glycero-alpha-D-manno-Heptose 1-phosphate + Orthophosphate (R09771, EC 3.1.3.83). Catalysed by D-glycero-D-manno-heptose 1,7-bisphosphate phosphatase: BN4_20437.
Step 4: D-glycero-alpha-D-manno-Heptose 1-phosphate <=> GDP-D-glycero-alpha-D-manno-heptose. Reaction R09772. No gene is listed for this step.

## Serine biosynthesis, glycerate-3P => serine (module M00020, partly present)
Step 1: 3-Phospho-D-glycerate <=> 3-Phosphonooxypyruvate. 3-Phospho-D-glycerate + NAD+ <=> 3-Phosphonooxypyruvate + NADH + H+ (R01513, EC 1.1.1.95). Catalysed by D-3-phosphoglycerate dehydrogenase / 2-oxoglutarate reductase: BN4_12683.
Step 2: 3-Phosphonooxypyruvate <=> O-Phospho-L-serine. Reaction R04173. No gene is listed for this step.
Step 3: O-Phospho-L-serine <=> L-Serine. O-Phospho-L-serine + H2O <=> L-Serine + Orthophosphate (R00582, EC 3.1.3.3). Catalysed by phosphoserine phosphatase: serB (BN4_12445).

## Methionine degradation (module M00035, partly present)
Step 1: L-Methionine <=> S-Adenosyl-L-methionine. Orthophosphate + Diphosphate + S-Adenosyl-L-methionine <=> ATP + L-Methionine + H2O (R00177, EC 2.5.1.6). Catalysed by S-adenosylmethionine synthetase: metK (BN4_11430).
Step 2: S-Adenosyl-L-methionine <=> S-Adenosyl-L-homocysteine. Reaction R04858. No gene is listed for this step.
Step 3: S-Adenosyl-L-homocysteine <=> L-Homocysteine. S-Adenosyl-L-homocysteine + H2O <=> Adenosine + L-Homocysteine (R00192, EC 3.13.2.1). Catalysed by adenosylhomocysteinase: ahcY (BN4_11320).
Step 4: L-Serine + L-Homocysteine <=> L-Cystathionine. Reaction R01290. No gene is listed for this step.

## Glycogen degradation, glycogen => glucose-6P (module M00855, partly present)
Step 1: Starch <=> D-Glucose 1-phosphate. Starch + Orthophosphate <=> Amylose + D-Glucose 1-phosphate (R02111, EC 2.4.1.1). Catalysed by glycogen phosphorylase/synthase: BN4_20183.
Step 2: D-Glucose 1-phosphate <=> D-Glucose 6-phosphate (R08639, EC 5.4.2.2). Catalysed by phosphoglucomutase: celB; phosphomannomutase / phosphoglucomutase: algC.

## UDP-GalNAcA biosynthesis, UDP-GlcNAc => UDP-GalNAcA (module M01036, partly present)
Step 1: UDP-N-acetyl-alpha-D-glucosamine <=> UDP-N-acetyl-2-amino-2-deoxy-D-glucuronate. UDP-N-acetyl-alpha-D-glucosamine + 2 NAD+ + H2O <=> UDP-N-acetyl-2-amino-2-deoxy-D-glucuronate + 2 NADH + 2 H+ (R00421, EC 1.1.1.136). Catalysed by UDP-N-acetyl-D-glucosamine/UDP-N-acetyl-D-galactosamine dehydrogenase: capL (BN4_11673).
Step 2: UDP-N-acetyl-2-amino-2-deoxy-D-glucuronate <=> UDP-N-acetyl-D-galactosaminuronic acid. Reaction R08706. No gene is listed for this step.
Step 3: From the substrate of step 1: UDP-N-acetyl-alpha-D-glucosamine <=> UDP-N-acetyl-D-galactosamine. Reaction R00418. No gene is listed for this step.
Step 4: UDP-N-acetyl-D-galactosamine <=> UDP-N-acetyl-D-galactosaminuronic acid. UDP-N-acetyl-D-galactosamine + 2 NAD+ + H2O <=> UDP-N-acetyl-D-galactosaminuronic acid + 2 NADH + 2 H+ (R06894, EC 1.1.1.-). Catalysed by UDP-N-acetyl-D-glucosamine/UDP-N-acetyl-D-galactosamine dehydrogenase: capL.

## Further reactions
- 3-Oxopropanoate <=> 3-Hydroxypropanoate. 3-Hydroxypropanoate + NADP+ <=> 3-Oxopropanoate + NADPH + H+ (R09289, EC 1.1.1.-). Catalysed by 3-hydroxy acid dehydrogenase / malonic semialdehyde reductase: ydfG (BN4_11803).
- 2-Hydroxymuconate <=> gamma-Oxalocrotonate (R03966, EC 5.3.2.6). Catalysed by 4-oxalocrotonate tautomerase: BN4_11096, BN4_11733.
- 4-Hydroxy-2-oxopentanoate <=> Pyruvate + Acetaldehyde. Acetaldehyde + Pyruvate <=> 4-Hydroxy-2-oxopentanoate (R00750, EC 4.1.3.39). Catalysed by 4-hydroxy 2-oxovalerate aldolase: nahM (BN4_11362).
- 2-Hydroxy-5-methyl-cis,cis-muconate <=> 2-Oxo-5-methyl-cis-muconate (R05389, EC 5.3.2.6). Catalysed by 4-oxalocrotonate tautomerase: BN4_11096, BN4_11733.
- 2-Oxoglutarate + Acetyl-CoA <=> (R)-2-Hydroxybutane-1,2,4-tricarboxylate. Acetyl-CoA + H2O + 2-Oxoglutarate <=> (R)-2-Hydroxybutane-1,2,4-tricarboxylate + CoA (R00271, EC 2.3.3.14). Catalysed by homocitrate synthase NifV: BN4_20067.
- 2-Oxoglutarate <=> L-Glutamate. L-Glutamate + NADP+ + H2O <=> 2-Oxoglutarate + Ammonia + NADPH + H+ (R00248, EC 1.4.1.13). Catalysed by glutamate synthase (NADPH) large chain: BN4_10071; glutamate synthase (NADPH) small chain: BN4_11987, BN4_20016.
- 5'-Methylthioadenosine <=> S-Methyl-5-thio-D-ribose 1-phosphate. 5'-Methylthioadenosine + Orthophosphate <=> Adenine + S-Methyl-5-thio-D-ribose 1-phosphate (R01402, EC 2.4.2.28). Catalysed by 5'-methylthioadenosine phosphorylase: MTAP (BN4_10529); purine-nucleoside/S-methyl-5'-thioadenosine phosphorylase / adenosine deaminase: BN4_12146.
- S-Methyl-5-thio-D-ribose 1-phosphate <=> S-Methyl-5-thio-D-ribulose 1-phosphate (R04420, EC 5.3.1.23). Catalysed by methylthioribose-1-phosphate isomerase: mtnA (BN4_10743).
- trans-Anhydromevalonate 5-phosphate <=> Isopentenyl phosphate. trans-Anhydromevalonate 5-phosphate <=> Isopentenyl phosphate + CO2 (R12895, EC 4.1.1.126). Catalysed by flavin prenyltransferase: BN4_10861.
- 5-Aminopentanoate <=> 5-Oxopentanoate. 5-Aminopentanoate + 2-Oxoglutarate <=> 5-Oxopentanoate + L-Glutamate (R02274, EC 2.6.1.48). Catalysed by 4-aminobutyrate aminotransferase / (S)-3-amino-2-methylpropionate transaminase / 5-aminovalerate transaminase: gabT.
- 5-Oxopentanoate <=> Glutarate. 5-Oxopentanoate + NAD+ + H2O <=> Glutarate + NADH + H+ (R02401, EC 1.2.1.20). Catalysed by succinate-semialdehyde dehydrogenase / glutarate-semialdehyde dehydrogenase: gabD.
- (S)-2-Hydroxyglutarate <=> 2-Oxoglutarate. (S)-2-Hydroxyglutarate + Quinone <=> 2-Oxoglutarate + Hydroquinone (R12217, EC 1.1.5.13). Catalysed by (S)-2-hydroxyglutarate dehydrogenase: BN4_10282.
- L-2-Aminoadipate <=> 2-Oxoadipate. L-2-Aminoadipate + 2-Oxoglutarate <=> 2-Oxoadipate + L-Glutamate (R01939, EC 2.6.1.39). Catalysed by 2-aminoadipate transaminase: lysN (BN4_10029).
- Hydroxypyruvate <=> D-Glycerate. D-Glycerate + NAD+ <=> Hydroxypyruvate + NADH + H+ (R01388, EC 1.1.1.26). Catalysed by glyoxylate reductase: gyaR (BN4_10929).
- D-Glycerate <=> 2-Phospho-D-glycerate. D-Glycerate + ATP <=> 2-Phospho-D-glycerate + ADP (R08572, EC 2.7.1.165). Catalysed by glycerate 2-kinase: Glyctk (BN4_10930).
- L-Glutamate <=> L-Glutamyl-tRNA(Glu). tRNA(Glu) + L-Glutamate + ATP <=> L-Glutamyl-tRNA(Glu) + Diphosphate + AMP (R05578, EC 6.1.1.17). Catalysed by glutamyl-tRNA synthetase: gltX (BN4_11620).
- 2-Phosphoglycolate <=> Glycolate. 2-Phosphoglycolate + H2O <=> Glycolate + Orthophosphate (R01334, EC 3.1.3.18). Catalysed by phosphoglycolate phosphatase: BN4_12153.
- Glycolate + Oxygen <=> Glyoxylate + Hydrogen peroxide (R00475, EC 1.1.3.15). Catalysed by glycolate dehydrogenase FAD-linked subunit: BN4_11683, glcD (BN4_20324); glycolate dehydrogenase iron-sulfur subunit: BN4_11682, BN4_20325.
- Glyoxylate + L-Glutamate <=> 2-Oxoglutarate + Glycine. Glycine + 2-Oxoglutarate <=> Glyoxylate + L-Glutamate (R00372, EC 2.6.1.-). Catalysed by 2-aminoadipate transaminase: lysN.
- Glyoxylate <=> Glycine. L-Alanine + Glyoxylate <=> Pyruvate + Glycine (R00369, EC 2.6.1.-). Catalysed by 2-aminoadipate transaminase: lysN.
- Uridine <=> alpha-D-Ribose 1-phosphate. Uridine + Orthophosphate <=> Uracil + alpha-D-Ribose 1-phosphate (R01876, EC 2.4.2.2). Catalysed by purine/pyrimidine-nucleoside phosphorylase: BN4_11553.
- Demethylmenaquinol <=> Menaquinol. Demethylmenaquinol + S-Adenosyl-L-methionine <=> Menaquinol + S-Adenosyl-L-homocysteine (R09736, EC 2.1.1.163). Catalysed by demethylmenaquinone methyltransferase / 2-methoxy-6-polyprenyl-1,4-benzoquinol methylase: BN4_11675.
- 4-Hydroxybenzoate + all-trans-Polyprenyl diphosphate <=> 4-Hydroxy-3-polyprenylbenzoate. all-trans-Polyprenyl diphosphate + 4-Hydroxybenzoate <=> 4-Hydroxy-3-polyprenylbenzoate + Diphosphate (R05000, EC 2.5.1.39). Catalysed by 4-hydroxybenzoate polyprenyltransferase: BN4_11780.
- 4-Hydroxy-3-polyprenylbenzoate <=> 2-Polyprenylphenol. 2-Polyprenylphenol + CO2 <=> 4-Hydroxy-3-polyprenylbenzoate (R04985, EC 4.1.1.98). Catalysed by 4-hydroxy-3-polyprenylbenzoate decarboxylase: BN4_10858; flavin prenyltransferase: BN4_10861.
- 2-Methoxy-6-all-trans-polyprenyl-1,4-benzoquinol <=> 5-Methoxy-2-methyl-3-(all-trans-polyprenyl)benzene-1,4-diol. S-Adenosyl-L-methionine + 2-Methoxy-6-all-trans-polyprenyl-1,4-benzoquinol <=> S-Adenosyl-L-homocysteine + 5-Methoxy-2-methyl-3-(all-trans-polyprenyl)benzene-1,4-diol (R09737, EC 2.1.1.201). Catalysed by demethylmenaquinone methyltransferase / 2-methoxy-6-polyprenyl-1,4-benzoquinol methylase: BN4_11675.
- Phenylacetic acid <=> Phenylacetyl-CoA. ATP + Phenylacetic acid + CoA <=> AMP + Diphosphate + Phenylacetyl-CoA (R02539, EC 6.2.1.30). Catalysed by phenylacetate-CoA ligase: paaK (BN4_10344), paaK (BN4_11060).
- (Z)-But-2-ene-1,2,3-tricarboxylate <=> (2S,3R)-3-Hydroxybutane-1,2,3-tricarboxylate. (2S,3R)-3-Hydroxybutane-1,2,3-tricarboxylate <=> (Z)-But-2-ene-1,2,3-tricarboxylate + H2O (R04425, EC 4.2.1.99). Catalysed by aconitate hydratase A / 2-methylisocitrate dehydratase: BN4_11851.
- L-Leucine <=> 4-Methyl-2-oxopentanoate. L-Leucine + 2-Oxoglutarate <=> 4-Methyl-2-oxopentanoate + L-Glutamate (R01090, EC 2.6.1.42). Catalysed by branched-chain amino acid aminotransferase: BN4_10123, ilvE.
- GDP-mannose <=> GDP-L-galactose (R00889, EC 5.1.3.18). Catalysed by GDP-D-mannose 3', 5'-epimerase: BN4_12059.
- Oxaloacetate <=> L-Aspartate. L-Aspartate + 2-Oxoglutarate <=> Oxaloacetate + L-Glutamate (R00355, EC 2.6.1.1). Catalysed by aspartate aminotransferase: aatA; aspartate aminotransferase: yhdR.
- CO2 <=> Formylmethanofuran. Formylmethanofuran + 2 Oxidized ferredoxin + H2O <=> Methanofuran + 2 Reduced ferredoxin + CO2 + 2 H+ (R03015, EC 1.2.7.12). Catalysed by formylmethanofuran dehydrogenase subunit E: BN4_12496, BN4_20156.
- Coenzyme M 7-mercaptoheptanoylthreonine-phosphate heterodisulfide <=> Coenzyme B + Coenzyme M. Coenzyme B + Coenzyme M + 2 Oxidized ferredoxin <=> Coenzyme M 7-mercaptoheptanoylthreonine-phosphate heterodisulfide + 2 Reduced ferredoxin + 2 H+ (R11931, EC 1.8.7.3). Catalysed by heterodisulfide reductase subunit A2: hdrA (BN4_11860); heterodisulfide reductase subunit B2: hdrB (BN4_11859); heterodisulfide reductase subunit C2: hdrC (BN4_11858).
- Coenzyme M 7-mercaptoheptanoylthreonine-phosphate heterodisulfide <=> Coenzyme B + Coenzyme M. Coenzyme B + Coenzyme M + 2 Coenzyme F420 + 2 Reduced ferredoxin + 2 H+ <=> Coenzyme M 7-mercaptoheptanoylthreonine-phosphate heterodisulfide + 2 Reduced coenzyme F420 + 2 Oxidized ferredoxin (R11928, EC 1.8.98.4). Catalysed by heterodisulfide reductase subunit A2: hdrA; heterodisulfide reductase subunit B2: hdrB; heterodisulfide reductase subunit C2: hdrC.
- Coenzyme M 7-mercaptoheptanoylthreonine-phosphate heterodisulfide <=> Coenzyme B + Coenzyme M. Coenzyme B + Coenzyme M + 2 Reduced ferredoxin + 2 H+ <=> Coenzyme M 7-mercaptoheptanoylthreonine-phosphate heterodisulfide + 2 Oxidized ferredoxin + 2 Hydrogen (R11943, EC 1.8.98.5). Catalysed by heterodisulfide reductase subunit A2: hdrA; heterodisulfide reductase subunit B2: hdrB; heterodisulfide reductase subunit C2: hdrC; F420-non-reducing hydrogenase iron-sulfur subunit: mvhD (BN4_11861).
- Coenzyme M 7-mercaptoheptanoylthreonine-phosphate heterodisulfide <=> Coenzyme B + Coenzyme M. Coenzyme B + Coenzyme M + 2 Reduced ferredoxin + 2 CO2 + 2 H+ <=> Coenzyme M 7-mercaptoheptanoylthreonine-phosphate heterodisulfide + 2 Oxidized ferredoxin + 2 Formate (R11944, EC 1.8.98.6). Catalysed by heterodisulfide reductase subunit A2: hdrA; heterodisulfide reductase subunit B2: hdrB; heterodisulfide reductase subunit C2: hdrC; F420-non-reducing hydrogenase iron-sulfur subunit: mvhD.
- Anthraniloyl-CoA <=> 2-Methylquinolin-4-ol. Anthraniloyl-CoA + 2 Malonyl-CoA <=> 2-Methylquinolin-4-ol + 3 CO2 + 3 CoA (R12049, EC 2.3.1.-). Catalysed by acyl carrier protein: acpP (BN4_11610).
- Indoleglycerol phosphate <=> Indole. Indoleglycerol phosphate <=> Indole + D-Glyceraldehyde 3-phosphate (R02340, EC 4.2.1.20). Catalysed by tryptophan synthase alpha chain: trpA; tryptophan synthase beta chain: trpB.
- D-4'-Phosphopantothenate <=> (R)-4'-Phosphopantothenoyl-L-cysteine. CTP + D-4'-Phosphopantothenate + L-Cysteine <=> CMP + Diphosphate + (R)-4'-Phosphopantothenoyl-L-cysteine (R04231, EC 6.3.2.5). Catalysed by phosphopantothenoylcysteine decarboxylase / phosphopantothenate---cysteine ligase: coaBC (BN4_12209).
- (R)-4'-Phosphopantothenoyl-L-cysteine <=> Pantetheine 4'-phosphate. (R)-4'-Phosphopantothenoyl-L-cysteine <=> Pantetheine 4'-phosphate + CO2 (R03269, EC 4.1.1.36). Catalysed by phosphopantothenoylcysteine decarboxylase / phosphopantothenate---cysteine ligase: coaBC.
- Pantetheine 4'-phosphate <=> Dephospho-CoA. ATP + Pantetheine 4'-phosphate <=> Diphosphate + Dephospho-CoA (R03035, EC 2.7.7.3). Catalysed by pantetheine-phosphate adenylyltransferase: coaD (BN4_10354).
- Nitrogen <=> Ammonia. 16 ATP + Nitrogen + 8 Reduced ferredoxin + 8 H+ + 16 H2O <=> 16 Orthophosphate + 16 ADP + 8 Oxidized ferredoxin + 2 Ammonia + Hydrogen (R05185, EC 1.18.6.1). Catalysed by nitrogenase molybdenum-iron protein alpha chain: nifD (BN4_20071); nitrogenase iron protein NifH: nifH (BN4_20068); nitrogenase molybdenum-iron protein beta chain: nifK (BN4_20072).
- Hydroxylamine <=> Nitrite. Hydroxylamine + H2O + 4 Ferricytochrome c <=> Nitrite + 4 Ferrocytochrome c + 5 H+ (R10164, EC 1.7.2.6). Catalysed by hydroxylamine dehydrogenase: BN4_11252, BN4_12791.
- 7,8-Dihydroneopterin 3'-triphosphate <=> 6-Carboxy-5,6,7,8-tetrahydropterin. 7,8-Dihydroneopterin 3'-triphosphate + H2O <=> 6-Carboxy-5,6,7,8-tetrahydropterin + Acetaldehyde + Triphosphate (R09959, EC 4.1.2.50). Catalysed by 6-pyruvoyltetrahydropterin/6-carboxytetrahydropterin synthase: BN4_12594.
- Acetate <=> Acetyl-CoA. ATP + Acetate + CoA <=> AMP + Diphosphate + Acetyl-CoA (R00235, EC 6.2.1.1). Catalysed by acetyl-CoA synthetase: acsA (BN4_12054), acsA (BN4_12384), Acsm (BN4_12584).
- CO2 <=> CO. CO + H2O + 2 Oxidized ferredoxin <=> CO2 + 2 Reduced ferredoxin + 2 H+ (R07157, EC 1.2.7.4). Catalysed by anaerobic carbon-monoxide dehydrogenase iron sulfur subunit: cooF (BN4_20191); anaerobic carbon-monoxide dehydrogenase catalytic subunit: cooS (BN4_11760), cooS (BN4_20190).
- CO2 <=> Formate. Formate + NADP+ <=> CO2 + NADPH + H+ (R00134, EC 1.17.1.10). Catalysed by formate dehydrogenase (NADP+) beta subunit: BN4_10151, BN4_10592.
- 5,10-Methylenetetrahydrofolate <=> 5-Methyltetrahydrofolate. 5-Methyltetrahydrofolate + NAD+ <=> 5,10-Methylenetetrahydrofolate + NADH + H+ (R07168, EC 1.5.1.54). Catalysed by methylenetetrahydrofolate reductase (NADH): BN4_10121, BN4_12129.
- O-Phospho-4-hydroxy-L-threonine <=> 2-Amino-3-oxo-4-phosphonooxybutyrate. O-Phospho-4-hydroxy-L-threonine + NAD+ <=> 2-Amino-3-oxo-4-phosphonooxybutyrate + NADH + H+ (R05681, EC 1.1.1.262). Catalysed by 4-hydroxythreonine-4-phosphate dehydrogenase: pdxA (BN4_20436).
- 2-Amino-3-oxo-4-phosphonooxybutyrate <=> 3-Amino-2-oxopropyl phosphate. 2-Amino-3-oxo-4-phosphonooxybutyrate <=> 3-Amino-2-oxopropyl phosphate + CO2 (R07406, EC 1.1.1.262). Catalysed by 4-hydroxythreonine-4-phosphate dehydrogenase: pdxA.
- 3-Amino-2-oxopropyl phosphate <=> Pyridoxine phosphate. 3-Amino-2-oxopropyl phosphate + 1-Deoxy-D-xylulose 5-phosphate <=> Pyridoxine phosphate + Orthophosphate + 2 H2O (R05838, EC 2.6.99.2). Catalysed by pyridoxine 5-phosphate synthase: pdxJ (BN4_10479).
- Thiamin monophosphate <=> Thiamine. Thiamin monophosphate + H2O <=> Thiamine + Orthophosphate (R02135, EC 3.1.3.1). Catalysed by alkaline phosphatase: phoA.
- UDP-N-acetyl-alpha-D-glucosamine <=> UDP-2-acetamido-2,6-dideoxy-beta-L-arabino-hexos-4-ulose. UDP-N-acetyl-alpha-D-glucosamine <=> UDP-2-acetamido-2,6-dideoxy-beta-L-arabino-hexos-4-ulose + H2O (R09697, EC 4.2.1.115). Catalysed by UDP-N-acetylglucosamine 4,6-dehydratase: BN4_10061.
- 5,6-Dihydrouracil <=> 3-Ureidopropionate. 5,6-Dihydrouracil + H2O <=> 3-Ureidopropionate (R02269, EC 3.5.2.2). Catalysed by dihydropyrimidinase: BN4_11189.
- (R)-5,6-Dihydrothymine <=> (R)-3-Ureidoisobutyrate. (R)-5,6-Dihydrothymine + H2O <=> (R)-3-Ureidoisobutyrate (R03055, EC 3.5.2.2). Catalysed by dihydropyrimidinase: BN4_11189.
- (S)-Malate <=> Glyoxylate. (S)-Malate + CoA <=> Acetyl-CoA + H2O + Glyoxylate (R00472, EC 2.3.3.9). Catalysed by malate synthase: glcB (BN4_12433).
- 8-Amino-7-oxononanoate <=> 7,8-Diaminononanoate. S-Adenosyl-L-methionine + 8-Amino-7-oxononanoate <=> S-Adenosyl-4-methylthio-2-oxobutanoate + 7,8-Diaminononanoate (R03231, EC 2.6.1.62). Catalysed by adenosylmethionine---8-amino-7-oxononanoate aminotransferase: BN4_10452.
